Pantothenate and CoA biosynthesis in an organism or community that the file does not name
Subsystem of Leptothrix_0 (cgj-tang/MAMBO_MCMC_run), a genome-scale metabolic model of an organism or community that the file does not name. It holds 11 reactions and 10 genes.
The model file names no subsystems; reactions are grouped by the subsystem or pathway that their identifiers have in BiGG, VMH, KEGG or MetaCyc, so a group may be only a fragment of its pathway.

reaction | equation | compartment | EC | gene rule | PMID
ATP:pantothenate 4'-phosphotransferase | ATP + PAN <-> ADP + 4-phosphopantothenate | cytosol_0 | 2.7.1.33 | (kb|g.1257.peg.3487) or (kb|g.1257.peg.72) | -
phosphopantothenate-cysteine ligase | CTP + L-Cysteine + 4-phosphopantothenate -> PPi + CMP + (R)-4'-Phosphopantothenoyl-L-cysteine | cytosol_0 | 6.3.2.5 | kb|g.1257.peg.1333 | -
N-[(R)-4'-Phosphopantothenoyl]-L-cysteine carboxy-lyase | H+ + (R)-4'-Phosphopantothenoyl-L-cysteine -> CO2 + Phosphopantetheine | cytosol_0 | 4.1.1.36 | (kb|g.1257.peg.1333) and (kb|g.1257.peg.1333) | -
ATP:pantetheine-4'-phosphate adenylyltransferase | ATP + Phosphopantetheine <-> PPi + Dephospho-CoA | cytosol_0 | 2.7.7.3 | kb|g.1257.peg.2387 | -
ATP:dephospho-CoA 3'-phosphotransferase | ATP + Dephospho-CoA -> ADP + CoA | cytosol_0 | 2.7.1.24 | kb|g.1257.peg.3028 | -
4 Phosphopantothenate L cysteine ligase | ATP + L-Cysteine + 4-phosphopantothenate -> PPi + AMP + (R)-4'-Phosphopantothenoyl-L-cysteine | cytosol_0 | 6.3.2.5, 6.3.2.51 | kb|g.1257.peg.1333 | -
CoA:apo-[acyl-carrier-protein] pantetheinephosphotransferase | CoA + apo-ACP <-> Adenosine 3-5-bisphosphate + ACP | cytosol_0 | 2.7.8.-, 2.7.8.7 | kb|g.1257.peg.3147 | -
2,3-Dihydroxy-3-methylbutanoate:NADP+ oxidoreductase (isomerizing) | NADPH + H+ + ALCTT <-> NADP + 2,3-Dihydroxy-isovalerate | cytosol_0 | 1.1.1.86 | kb|g.1257.peg.2390 | -
2,3-Dihydroxy-3-methylbutanoate hydro-lyase | 2,3-Dihydroxy-isovalerate -> H2O + 3-Methyl-2-oxobutanoate | cytosol_0 | 4.2.1.9 | kb|g.1257.peg.813 | -
5,10-Methylenetetrahydrofolate:3-methyl-2-oxobutanoate | H2O + 3-Methyl-2-oxobutanoate + 5-10-Methylenetetrahydrofolate <-> Tetrahydrofolate + 2-Dehydropantoate | cytosol_0 | 2.1.2.11 | (kb|g.1257.peg.776) or (kb|g.1257.peg.2475) | -
Pantoate NADP 2 oxidoreductase | NADP + Pantoate <-> NADPH + H+ + 2-Dehydropantoate | cytosol_0 | 1.1.1.169 | kb|g.1257.peg.2390 | -

Genes: kb|g.1257.peg.3028, kb|g.1257.peg.1333, kb|g.1257.peg.813, kb|g.1257.peg.3487, kb|g.1257.peg.72, kb|g.1257.peg.3147, kb|g.1257.peg.2390, kb|g.1257.peg.776, kb|g.1257.peg.2475, kb|g.1257.peg.2387